Stanieria-Cyanosphaera (paromita98/RECONSTRUCTION-OF-GENOME-SCALE-METABOLIC-MODEL): glucosinolate biosynthesis from tryptophan
Organism: Stanieria cyanosphaera
7 reactions and 1 gene.

1. L-Cysteine hydrogen-sulfide-lyase (deaminating; pyruvate-forming) (rxn00566_c0), EC 4.4.1.1, 4.4.1.28
   H2O + L-Cysteine => H+ + Pyruvate + NH3 + H2S  (cytosol)
   Genes: NC_019748_1_4295754_4296686

2. L-Cystine L-Cysteine-lyase (deaminating) (rxn01735_c0), EC 4.4.1.13, 4.4.1.6, 4.4.1.8
   H2O + L-Cystine <=> Pyruvate + NH3 + Thiocysteine  (cytosol)

3. Cystathionine L-homocysteine-lyase (deaminating) (rxn00950_c0), EC 4.4.1.13, 4.4.1.6, 4.4.1.8
   H2O + Cystathionine => Pyruvate + NH3 + Homocysteine  (cytosol)

4. Selenocystathionine L-homocysteine-lyase (deaminating) (rxn03379_c0), EC 4.4.1.13, 4.4.1.6, 4.4.1.8
   H2O + Selenocystathionine => Pyruvate + NH3 + Selenohomocysteine  (cytosol)

5. S-Alkyl-L-cysteine alkylthiol-lyase (deaminating) (rxn06282_c0), EC 4.4.1.13, 4.4.1.6, 4.4.1.8
   H2O + H+ + S-Alkyl-L-cysteine => Pyruvate + NH3 + Alkyl thiol  (cytosol)

6. RS-CH2-CH(NH3+)COO- thiol-lyase (deaminating) (rxn06404_c0), EC 4.4.1.13, 4.4.1.6, 4.4.1.8
   H2O + H+ + S-Aryl-L-cysteine => Pyruvate + NH3 + RSH  (cytosol)

7. L-cystathionine L-homocysteine-lyase (deaminating; pyruvate-forming) (rxn15166_c0), EC 4.4.1.13, 4.4.1.6, 4.4.1.8
   H2O + (2R)-2-azaniumyl-4-{[(2R)-2-azaniumyl-2-carboxylatoethyl]sulfanyl}butanoate => Pyruvate + NH3 + Homocysteine  (cytosol)